One subsystem of Lactobacillus salivarius strain NCIMB702343 (Tjmoutinho/Lactobacillus), a genome-scale metabolic model of Ligilactobacillus salivarius: 22 reactions and 29 genes.
The model file names no subsystems; reactions are grouped by the subsystem or pathway that their identifiers have in BiGG, VMH, KEGG or MetaCyc, so a group may be only a fragment of its pathway.

1. ATP:oxaloacetate carboxy-lyase (transphosphorylating;phosphoenolpyruvate-forming), EC 4.1.1.49
   ATP + Oxaloacetate -> ADP + CO2 + Phosphoenolpyruvate  (cytosol)
   Genes: 1624__SBML_DOT-SBML_DOT__peg_._1425

2. ITP:oxaloacetate carboxy-lyase (adding ITP; phosphoenolpyruvate-forming), EC 4.1.1.32
   Oxaloacetate + ITP <-> CO2 + Phosphoenolpyruvate + IDP  (cytosol)
   Genes: 1624__SBML_DOT-SBML_DOT__peg_._293

3. ATP:pyruvate 2-O-phosphotransferase, EC 2.7.1.40
   ATP + Pyruvate <-> ADP + Phosphoenolpyruvate + H+  (cytosol)
   Genes: 1624__SBML_DOT-SBML_DOT__peg_._118

4. 2-phospho-D-glycerate hydro-lyase (phosphoenolpyruvate-forming), EC 4.2.1.11
   2-Phospho-D-glycerate <-> H2O + Phosphoenolpyruvate  (cytosol)
   Genes: 1624__SBML_DOT-SBML_DOT__peg_._744

5. Salicin 6-phosphate glucohydrolase, EC 3.2.1.86
   H2O + Salicin-6P -> beta-D-Glucose 6-phosphate + Saligenin  (cytosol)
   Genes: (1624__SBML_DOT-SBML_DOT__peg_._1293 or 1624__SBML_DOT-SBML_DOT__peg_._1457 or 1624__SBML_DOT-SBML_DOT__peg_._1652) or (1624__SBML_DOT-SBML_DOT__peg_._1293 or 1624__SBML_DOT-SBML_DOT__peg_._1457 or 1624__SBML_DOT-SBML_DOT__peg_._1652)

6. beta-D-Glucose 6-phosphate ketol-isomerase, EC 5.3.1.9
   beta-D-Glucose 6-phosphate <-> D-fructose-6-phosphate  (cytosol)
   Genes: 1624__SBML_DOT-SBML_DOT__peg_._501

7. ATP:beta-D-glucose 6-phosphotransferase, EC 2.7.1.1, 2.7.1.2
   ATP + beta-D-Glucose <-> ADP + H+ + beta-D-Glucose 6-phosphate  (cytosol)
   Genes: 1624__SBML_DOT-SBML_DOT__peg_._352

8. alpha-D-Glucose 6-phosphate ketol-isomerase, EC 5.1.3.15, 5.3.1.9
   D-glucose-6-phosphate <-> beta-D-Glucose 6-phosphate  (cytosol)
   Genes: 1624__SBML_DOT-SBML_DOT__peg_._501

9. D-Glyceraldehyde-3-phosphate:NAD+ oxidoreductase(phosphorylating), EC 1.2.1.12, 1.2.1.59
   NAD + Phosphate + Glyceraldehyde3-phosphate <-> NADH + H+ + 1,3-Bisphospho-D-glycerate  (cytosol)
   Genes: 1624__SBML_DOT-SBML_DOT__peg_._747

10. ATP:3-phospho-D-glycerate 1-phosphotransferase, EC 2.7.2.3
   ATP + 3-Phosphoglycerate <-> ADP + 1,3-Bisphospho-D-glycerate  (cytosol)
   Genes: 1624__SBML_DOT-SBML_DOT__peg_._746

11. 3-phospho-D-glycerate 1,2-phosphomutase, EC 5.4.2.1, 5.4.2.4
   H+ + 1,3-Bisphospho-D-glycerate <-> DPG  (cytosol)
   Genes: 1624__SBML_DOT-SBML_DOT__peg_._757

12. GTP:oxaloacetate carboxy-lyase (adding GTP;phosphoenolpyruvate-forming), EC 4.1.1.32
   Oxaloacetate + GTP -> CO2 + GDP + Phosphoenolpyruvate  (cytosol)
   Genes: 1624__SBML_DOT-SBML_DOT__peg_._293

13. (S)-Lactate:NAD+ oxidoreductase, EC 1.1.1.27
   NAD + L-Lactate <-> NADH + Pyruvate + H+  (cytosol)
   Genes: (1624__SBML_DOT-SBML_DOT__peg_._1246 or 1624__SBML_DOT-SBML_DOT__peg_._253 or 1624__SBML_DOT-SBML_DOT__peg_._973) or (1624__SBML_DOT-SBML_DOT__peg_._1246 or 1624__SBML_DOT-SBML_DOT__peg_._253 or 1624__SBML_DOT-SBML_DOT__peg_._973)

14. pyruvate:thiamin diphosphate acetaldehydetransferase (decarboxylating), EC 1.2.4.1, 2.2.1.6, 4.1.1.1
   Pyruvate + TPP + H+ -> CO2 + 2-Hydroxyethyl-ThPP  (cytosol)
   Genes: 1624__SBML_DOT-SBML_DOT__peg_._1763 or (1624__SBML_DOT-SBML_DOT__peg_._1730 and 1624__SBML_DOT-SBML_DOT__peg_._1731)

15. 2-(alpha-Hydroxyethyl)thiamine diphosphate:lipoamide, EC 1.2.4.1
   Lipoamide + 2-Hydroxyethyl-ThPP <-> TPP + S-Acetyldihydrolipoamide  (cytosol)
   Genes: 1624__SBML_DOT-SBML_DOT__peg_._1730 and 1624__SBML_DOT-SBML_DOT__peg_._1731

16. acetyl-CoA:enzyme N6-(dihydrolipoyl)lysine S-acetyltransferase, EC 2.3.1.12
   Acetyl-CoA + Dihydrolipoamide <-> CoA + S-Acetyldihydrolipoamide  (cytosol)
   Genes: 1624__SBML_DOT-SBML_DOT__peg_._1732

17. D-glyceraldehyde-3-phosphate aldose-ketose-isomerase, EC 5.3.1.1
   Glyceraldehyde3-phosphate <-> Glycerone-phosphate  (cytosol)
   Genes: 1624__SBML_DOT-SBML_DOT__peg_._745

18. Arbutin 6-phosphate glucohydrolase, EC 3.2.1.86
   H2O + Arbutin-6P -> Quinol + beta-D-Glucose 6-phosphate  (cytosol)
   Genes: (1624__SBML_DOT-SBML_DOT__peg_._1293 or 1624__SBML_DOT-SBML_DOT__peg_._1457 or 1624__SBML_DOT-SBML_DOT__peg_._1652) or (1624__SBML_DOT-SBML_DOT__peg_._1293 or 1624__SBML_DOT-SBML_DOT__peg_._1457 or 1624__SBML_DOT-SBML_DOT__peg_._1652)

19. 2-Phospho-D-glycerate 2,3-phosphomutase, EC 5.4.2.1, 5.4.2.11, 5.4.2.12
   2-Phospho-D-glycerate <-> 3-Phosphoglycerate  (cytosol)
   Genes: 1624__SBML_DOT-SBML_DOT__peg_._1142 or 1624__SBML_DOT-SBML_DOT__peg_._1155 or 1624__SBML_DOT-SBML_DOT__peg_._1352 or 1624__SBML_DOT-SBML_DOT__peg_._820

20. Ethanol:NAD+ oxidoreductase, EC 1.1.1.1, 1.1.1.71
   NAD + Ethanol <-> NADH + H+ + Acetaldehyde  (cytosol)
   Genes: (1624__SBML_DOT-SBML_DOT__peg_._1370 or 1624__SBML_DOT-SBML_DOT__peg_._1487) or (1624__SBML_DOT-SBML_DOT__peg_._1370 or 1624__SBML_DOT-SBML_DOT__peg_._1487)

21. alpha-D-Glucose 1-phosphate 1,6-phosphomutase, EC 5.4.2.2, 5.4.2.5
   Glucose-1-phosphate <-> D-glucose-6-phosphate  (cytosol)
   Genes: 1624__SBML_DOT-SBML_DOT__peg_._845

22. D-glucose 1-epimerase, EC 5.1.3.3
   D-Glucose <-> beta-D-Glucose  (cytosol)
   Genes: 1624__SBML_DOT-SBML_DOT__peg_._1147 or 1624__SBML_DOT-SBML_DOT__peg_._847

Genes: 1624__SBML_DOT-SBML_DOT__peg_._1425, 1624__SBML_DOT-SBML_DOT__peg_._1730, 1624__SBML_DOT-SBML_DOT__peg_._1731, 1624__SBML_DOT-SBML_DOT__peg_._293, 1624__SBML_DOT-SBML_DOT__peg_._118, 1624__SBML_DOT-SBML_DOT__peg_._1293, 1624__SBML_DOT-SBML_DOT__peg_._1457, 1624__SBML_DOT-SBML_DOT__peg_._1652, 1624__SBML_DOT-SBML_DOT__peg_._747, 1624__SBML_DOT-SBML_DOT__peg_._501, 1624__SBML_DOT-SBML_DOT__peg_._1246, 1624__SBML_DOT-SBML_DOT__peg_._253, 1624__SBML_DOT-SBML_DOT__peg_._973, 1624__SBML_DOT-SBML_DOT__peg_._745, 1624__SBML_DOT-SBML_DOT__peg_._1732, 1624__SBML_DOT-SBML_DOT__peg_._352, 1624__SBML_DOT-SBML_DOT__peg_._746, 1624__SBML_DOT-SBML_DOT__peg_._1142, 1624__SBML_DOT-SBML_DOT__peg_._1155, 1624__SBML_DOT-SBML_DOT__peg_._1352, 1624__SBML_DOT-SBML_DOT__peg_._820, 1624__SBML_DOT-SBML_DOT__peg_._1370, 1624__SBML_DOT-SBML_DOT__peg_._1487, 1624__SBML_DOT-SBML_DOT__peg_._1763, 1624__SBML_DOT-SBML_DOT__peg_._744, 1624__SBML_DOT-SBML_DOT__peg_._757, 1624__SBML_DOT-SBML_DOT__peg_._845, 1624__SBML_DOT-SBML_DOT__peg_._1147, 1624__SBML_DOT-SBML_DOT__peg_._847

Subsystem: Glycolysis / Gluconeogenesis